One subsystem of ModelinRefCondition_ahdt (SystemsBioinformatics/cbmpy), a genome-scale metabolic model of an organism or community that the file does not name: 16 reactions.
The model file names no subsystems; reactions are grouped by the subsystem or pathway that their identifiers have in BiGG, VMH, KEGG or MetaCyc, so a group may be only a fragment of its pathway.

reaction | equation | compartment | EC | gene rule | PMID
ATP synthase (four protons for one ATP) (periplasm) | 3 ADP [cytosol] + 3 Phosphate [cytosol] + 14 H+ [periplasm] => 3 ATP [cytosol] + 11 H+ [cytosol] + 3 H2O [cytosol] | several | 3.6.3.14 | - | -
NAD(P)H dehydrogenase (plastoquinone-8 & 3 protons) (tilacoide) | 4 H+ [cytosol] + NADPH [cytosol] + Plastoquinone [thylakoid lumen] => NADP+ [cytosol] + 3 H+ [thylakoid lumen] + Plastoquinol [thylakoid lumen] | several | - | - | -
NAD transhydrogenase | NAD+ + NADPH => NADH + NADP+ | cytosol | 1.6.1.1, 1.6.1.2, 1.6.1.3 | - | -
thioredoxin reductase (NADPH) | H+ + NADPH + Oxidized thioredoxin => NADP+ + Reduced thioredoxin | cytosol | 1.6.4.5, 1.8.1.9 | - | -
NAD(P)H dehydrogenase (plastoquinone-8 & 3 protons) (tilacoide) | 4 H+ [cytosol] + NADH [cytosol] + Plastoquinone [thylakoid lumen] => NAD+ [cytosol] + 3 H+ [thylakoid lumen] + Plastoquinol [thylakoid lumen] | several | - | - | -
Succinate dehyrdogenase | Ubiquinone-8 [cytosol] + FADH2 [extracellular space] <=> Ubiquinol-8 [cytosol] + FAD [cytosol] | several | - | - | -
ATP synthetase(u) | 3 ADP [cytosol] + 3 Phosphate [cytosol] + 14 H+ [thylakoid lumen] => 3 ATP [cytosol] + 11 H+ [cytosol] + 3 H2O [cytosol] | several | - | - | -
NADH dehydrogenase 2 (plastoquinone-8) (tilacoide) | H+ [cytosol] + NADH [cytosol] + Plastoquinone [thylakoid lumen] => NAD+ [cytosol] + Plastoquinol [thylakoid lumen] | several | - | - | -
NADH dehydrogenase (ubiquinone-8 ) | H+ + NADH + Ubiquinone-8 => NAD+ + Ubiquinol-8 | cytosol | - | - | -
NAD(P)H dehydrogenase (plastoquinone-8 & 3 protons) (periplasm) | 4 H+ [cytosol] + NADPH [cytosol] + Plastoquinone [periplasm] => NADP+ [cytosol] + 3 H+ [periplasm] + Plastoquinol [periplasm] | several | - | - | -
cytochrome b6/f complex periplasm | 2 H+ [cytosol] + Plastoquinol [periplasm] + 2 Ferricytochrome c6 [periplasm] => 4 H+ [periplasm] + Plastoquinone [periplasm] + 2 Ferrocytochrome c6 [periplasm] | several | - | - | -
cytochrome c oxidase, synechocystis (2 protons) | 4 H+ [cytosol] + 2 Ferrocytochrome c6 [periplasm] + 0.5 O2 [periplasm] => 2 H+ [periplasm] + 2 Ferricytochrome c6 [periplasm] + H2O [periplasm] | several | - | - | -
NAD(P)H dehydrogenase (plastoquinone-8 & 3 protons) (periplasm) | 4 H+ [cytosol] + NADH [cytosol] + Plastoquinone [periplasm] => NAD+ [cytosol] + 3 H+ [periplasm] + Plastoquinol [periplasm] | several | - | - | -
cytochrome oxidase bd (plastocianine-8_ 2 protons) (periplasm) | Plastoquinol + 0.5 O2 => Plastoquinone + H2O | periplasm | - | - | -
cytochrome b6/f complex periplasm | 2 H+ [cytosol] + 2 Plastocyanin(Cu2+) [periplasm] + Plastoquinol [periplasm] => 4 H+ [periplasm] + 2 Plastocyanin(Cu+) [periplasm] + Plastoquinone [periplasm] | several | - | - | -
cytochrome c oxidase, synechocystis (2 protons periplasm) | 4 H+ [cytosol] + 2 Plastocyanin(Cu+) [periplasm] + 0.5 O2 [periplasm] => 2 H+ [periplasm] + 2 Plastocyanin(Cu2+) [periplasm] + H2O [periplasm] | several | - | - | -

Subsystem: Oxidative Phosphorylation